A KEGG organism pathway
Organism: Pseudonocardia sp. HH130630-07 (Prokaryotes > Bacteria > Actinomycetota > Pseudonocardia)
Derived from the reference map by orthology, which does not show that the pathway is active here.
Only part of this genome's gene assignments is listed here.

Genes
- AFB00_04275: DNA ligase (NAD(+)) LigA [K01972; EC 6.5.1.2]
- AFB00_00635: DNA polymerase III subunit alpha [K02337; EC 2.7.7.7]
- AFB00_03560: transcriptional regulator [K02338; EC 2.7.7.7]
- AFB00_11175: DNA polymerase III subunit beta [K02338; EC 2.7.7.7]
- AFB00_12070: DNA polymerase III subunit delta' [K02341; EC 2.7.7.7]
- AFB00_17440: hypothetical protein [K02342; EC 2.7.7.7]
- AFB00_22660: hypothetical protein [K02342; EC 2.7.7.7]
- AFB00_09515: hypothetical protein [K02343; EC 2.7.7.7]
- AFB00_06625: exodeoxyribonuclease VII small subunit [K03602; EC 3.1.11.6]
- AFB00_05800: ATP-dependent DNA helicase [K03657; EC 5.6.2.4]
- AFB00_05910: ATP-dependent DNA helicase [K03657; EC 5.6.2.4]
- AFB00_15545: ATP-dependent DNA helicase PcrA [K03657; EC 5.6.2.4]

Name of this pathway: Mismatch repair - Pseudonocardia sp. HH130630-07
KEGG pathway phh03430
Class: Genetic Information Processing > Replication and repair
